INOSITOL PHOSPHATE METABOLISM in an organism or community that the file does not name
Subsystem of iCHO3K_cho_generic (LewisLabUCSD/iCHO3K), a genome-scale metabolic model of an organism or community that the file does not name. It holds 90 reactions and 118 genes.

1. ATPase, nucleus
   atp c10h12n5o13p3 + h2o -> H+ + adp c10h12n5o10p2 + phosphate  (nucleus)
   Genes: 100756717

2. ATPase
   h2o + atp c10h12n5o13p3 -> H+ + adp c10h12n5o10p2 + phosphate  (peroxisome)
   Genes: 100764591

3. DNA (cytosine-5-)-methyltransferase, EC 2.1.1.37
   s-adenosyl-l-methionine + dna cytosine <-> s-adenosyl-l-homocysteine + dna 5-methylcytosine + H+  (nucleus)
   Genes: 100760192 or 100751727

4. inorganic diphosphatase, endoplasmic reticulum, EC 3.6.1.1
   h2o + diphosphate -> H+ + 2 phosphate  (endoplasmic reticulum)
   Genes: 100762184 or 100753219 or 100763214

5. inorganic diphosphatase, nuclear, EC 3.6.1.1
   h2o + diphosphate -> H+ + 2 phosphate  (nucleus)
   Genes: 100771604

6. Phosphatidylinositol-3, 4, 5-Trisphosphate 3-Phosphatase
   h2o + 1-phosphatidyl-1d-myo-inositol 5-phosphate(3-) -> phosphate + 1-phosphatidyl-1d-myo-inositol(1-)  (Golgi apparatus)
   Genes: 100753123 or 100764294

7. Phosphatidylinositol N-Acetylglucosaminyltransferase
   udp-n-acetyl-d-glucosamine + 1-phosphatidyl-1d-myo-inositol(1-) -> H+ + udp c9h11n2o12p2 + 6-(n-acetyl-alpha-d-glucosaminyl)-1-phosphatidyl-1d-myo-inositol(1-)  (endoplasmic reticulum)
   Genes: 100769477 or 100760756 or 100772999 or 100763403 or 100773712 or 100769454 or 100752710

8. N-Acetylglucosaminylphosphatidylinositol Deacetylase
   h2o + 6-(n-acetyl-alpha-d-glucosaminyl)-1-phosphatidyl-1d-myo-inositol(1-) -> acetate + 6-(alpha-d-glucosaminyl)-1-phosphatidyl-1d-myo-inositol  (endoplasmic reticulum)
   Genes: 100752487

9. HMR_7187
   palmitoyl-coa (n-c16:0coa) + 6-(alpha-d-glucosaminyl)-1-phosphatidyl-1d-myo-inositol -> CoA + glucosaminyl-acylphosphatidylinositol  (endoplasmic reticulum)
   Genes: 100759511

10. Glycosylphosphatidylinositol Phospholipase D
   h2o + 6-(alpha-d-glucosaminyl)-1-phosphatidyl-1d-myo-inositol -> 2 H+ + phosphatidate(2-) + 6-(alpha-d-glucosaminyl)-1d-myo-inositol  (endoplasmic reticulum)
   Genes: 100759513

11. Dolichyl-Phosphate-D-Mannose:Protein O-D-Mannosyltransferase
   dolichyl phosphate(2-) + o-d-mannosylprotein <-> dolichyl phosphate d-mannose + protein-linked serine residue (glycosaminoglycan attachment site)  (cytosol)
   Genes: 100764752 or 100755033

12. inositol-1,3,4,6-tetrakisphosphate 5-kinase, nucleus
   atp c10h12n5o13p3 + myo-inositol 1,3,4,6-tetrakisphosphate(8-) -> H+ + adp c10h12n5o10p2 + myo-inositol 1,3,4,5,6-pentakisphosphate(10-)  (nucleus)
   Genes: 100772629

13. Myo-Inositol-1-Phosphate Synthase, EC 5.5.1.4
   d-glucose 6-phosphate -> 1d-myo-inositol 1-phosphate(2-)  (cytosol)
   Genes: 100767831

14. myo-inositol 1-phosphatase, EC 3.1.3.25
   h2o + 1d-myo-inositol 1-phosphate(2-) -> phosphate + myo-inositol  (cytosol)
   Genes: 100760520 or 100763112 or 100770104 or 100762316

15. inositol oxygenase, EC 1.13.99.1
   o2 + myo-inositol -> H+ + h2o + d-glucuronate  (cytosol)
   Genes: 100756277

16. inositol-3,4,5,6-tetrakisphosphate 1-kinase
   atp c10h12n5o13p3 + 1d-myo-inositol 3,4,5,6-tetrakisphosphate(8-) -> H+ + adp c10h12n5o10p2 + myo-inositol 1,3,4,5,6-pentakisphosphate(10-)  (cytosol)
   Genes: 100768438

17. inositol-1,3,4,5,6-pentakisphosphate 2-kinase
   atp c10h12n5o13p3 + myo-inositol 1,3,4,5,6-pentakisphosphate(10-) -> adp c10h12n5o10p2 + Phytic acid  (cytosol)
   Genes: 100755765

18. ATP:1D-Myo-Inositol-Hexakisphosphate 5-Phosphotransferase
   atp c10h12n5o13p3 + Phytic acid -> H+ + adp c10h12n5o10p2 + 5 diphosphoinositol pentakisphosphate c6h6o27p7  (cytosol)
   Genes: 100759816 or 100769408 or 100772883 or 100767441 or 100760280

19. ATP:1D-Myo-Inositol-5-Diphosphate-Pentakisphosphate Phosphotransferase
   atp c10h12n5o13p3 + h2o + 5 diphosphoinositol pentakisphosphate c6h6o27p7 -> diphosphate + adp c10h12n5o10p2 + Phytic acid  (cytosol)
   Genes: 100769408 or 100767441

20. inositol-1,2,3,4,5,6-hexaphosphate 2-phosphatase
   h2o + Phytic acid -> H+ + phosphate + myo-inositol 1,3,4,5,6-pentakisphosphate(10-)  (cytosol)
   Genes: 100772883 or 100760280 or 100758392 or 100753131 or 103158569

21. 5-diphosphoinositol-1,2,3,4,6-pentakisphosphate diphosphohydrolase, EC 3.6.1.52
   h2o + 5 diphosphoinositol pentakisphosphate c6h6o27p7 -> phosphate + Phytic acid  (cytosol)
   Genes: 100758392 or 100753131 or 103158569 or 100772883 or 100760280

22. 1D-Myo-Inositol-3-Phosphate Lyase (Isomerizing), EC 5.5.1.4
   d-glucose 6-phosphate -> 1d-myo-inositol 3-phosphate(2-)  (cytosol)
   Genes: 100767831

23. myo-inositol 3-phosphatase, EC 3.1.3.25
   h2o + 1d-myo-inositol 3-phosphate(2-) -> phosphate + myo-inositol  (cytosol)
   Genes: 100760520 or 100763112

24. Phosphatidylinositol 4-Phosphate 3-Kinase, Endoplasmic Reticulum
   atp c10h12n5o13p3 + 1-phosphatidyl-1d-myo-inositol 4-phosphate(3-) -> H+ + adp c10h12n5o10p2 + 1-phosphatidyl-1d-myo-inositol 3,4-bisphosphate(5-)  (endoplasmic reticulum)
   Genes: 100767102

25. Phosphatidylinositol 3-Kinase, Endoplasmic Reticulum
   atp c10h12n5o13p3 + 1-phosphatidyl-1d-myo-inositol(1-) -> H+ + adp c10h12n5o10p2 + 1-phosphatidyl-1d-myo-inositol 3-phosphate(3-)  (endoplasmic reticulum)
   Genes: 100767102

26. HMR 6545
   h2o + 1-phosphatidyl-1d-myo-inositol 3,5-bisphosphate(5-) -> phosphate + 1-phosphatidyl-1d-myo-inositol 3-phosphate(3-)  (cytosol)
   Genes: 100751422 or 100761523 or 100770104 or 100762316 or 100752687 or 100775059 or 100772123 or 100758814 or 100757075 or 100766871 or 100752292 or 100774028 or 100766683 or 100770939 or 100758995 or 100751688 or 100760822 or 100754286 or 100772102 or 100761595 or 100753756 or 100767091 or 103162885 or 100763030 or 100758361

27. phosphatidylinositol 3-phosphate 4-kinase
   atp c10h12n5o13p3 + 1-phosphatidyl-1d-myo-inositol 3-phosphate(3-) -> H+ + adp c10h12n5o10p2 + 1-phosphatidyl-1d-myo-inositol 3,4-bisphosphate(5-)  (cytosol)
   Genes: 100750926 or 100753298 or 100772168 or 100765223 or 100755254

28. Phosphatidylinositol-3, 4, 5-Trisphosphate 3-Phosphatase, EC 3.1.3.64, 3.1.3.67
   h2o + 1-phosphatidyl-1d-myo-inositol 3,4-bisphosphate(5-) -> phosphate + 1-phosphatidyl-1d-myo-inositol 4-phosphate(3-)  (cytosol)
   Genes: 100764294 or 100753123

29. phosphatidylinositol 4-phosphate 3-kinase
   atp c10h12n5o13p3 + 1-phosphatidyl-1d-myo-inositol 4-phosphate(3-) -> H+ + adp c10h12n5o10p2 + 1-phosphatidyl-1d-myo-inositol 3,4-bisphosphate(5-)  (cytosol)
   Genes: ((100689251 or 100689252 or 100769225) and (100750761 or 100771181 or 100774067)) or (100765862 and (100751224 or 100751518)) or 100754324 or 100756350 or 100767102

30. 1-Phosphatidyl-1D-Myo-Inositol-3, 4-Bisphosphate 4-Phosphohydrolase, EC 3.1.3.66
   h2o + 1-phosphatidyl-1d-myo-inositol 3,4-bisphosphate(5-) -> phosphate + 1-phosphatidyl-1d-myo-inositol 3-phosphate(3-)  (cytosol)
   Genes: 100767245 or 100771589

31. phosphatidylinositol 3-phosphate 5-kinase
   atp c10h12n5o13p3 + 1-phosphatidyl-1d-myo-inositol 3-phosphate(3-) -> H+ + adp c10h12n5o10p2 + 1-phosphatidyl-1d-myo-inositol 3,5-bisphosphate(5-)  (cytosol)
   Genes: 100750926 or 100772168 or 100753298 or 100758487

32. 1-Phosphatidylinositol-4-Phosphate 5-Kinase
   atp c10h12n5o13p3 + 1-phosphatidyl-1d-myo-inositol 3,5-bisphosphate(5-) -> H+ + adp c10h12n5o10p2 + 1-phosphatidyl-1d-myo-inositol 3,4,5-trisphosphate(7-)  (cytosol)
   Genes: 100750926 or 100753298 or 100756852 or 100772168

33. Phosphatidylinositol-3, 4, 5-Trisphosphate 3-Phosphatase
   h2o + 1-phosphatidyl-1d-myo-inositol 3,4,5-trisphosphate(7-) -> phosphate + 1-phosphatidyl-1d-myo-inositol 3,5-bisphosphate(5-)  (cytosol)
   Genes: 100753123 or 100764294

34. phosphatidylinositol-3,4,5-trisphosphate 3-phosphatase
   h2o + 1-phosphatidyl-1d-myo-inositol 3,4,5-trisphosphate(7-) -> phosphate + phosphatidylinositol 4,5-bisphosphate  (cytosol)
   Genes: 100764294 or 100753123

35. phosphatidylinositol 4,5-bisphosphate 3-kinase
   atp c10h12n5o13p3 + phosphatidylinositol 4,5-bisphosphate -> H+ + adp c10h12n5o10p2 + 1-phosphatidyl-1d-myo-inositol 3,4,5-trisphosphate(7-)  (cytosol)
   Genes: (100689251 or 100689252 or 100769225) and (100750761 or 100771181 or 100774067)

36. phosphatidylinositol-3,4,5-trisphosphate 5-phosphatase
   h2o + 1-phosphatidyl-1d-myo-inositol 3,4,5-trisphosphate(7-) -> phosphate + 1-phosphatidyl-1d-myo-inositol 3,4-bisphosphate(5-)  (cytosol)
   Genes: 100751850 or 100761777 or 100764735 or 100772102 or 100774472 or 100759837 or 100757174 or 100761777 or 100757174 or 100760037

37. phosphatidylinositol 3,4-bisphosphate 5-kinase
   atp c10h12n5o13p3 + 1-phosphatidyl-1d-myo-inositol 3,4-bisphosphate(5-) -> H+ + adp c10h12n5o10p2 + 1-phosphatidyl-1d-myo-inositol 3,4,5-trisphosphate(7-)  (cytosol)
   Genes: 100750926 or 100753298 or 100772168

38. phosphatidylinositol-4,5-bisphosphate 4-phosphatase
   h2o + phosphatidylinositol 4,5-bisphosphate -> phosphate + 1-phosphatidyl-1d-myo-inositol 5-phosphate(3-)  (cytosol)
   Genes: 100757444 or 100767770

39. Phosphatidylinositol-3, 4, 5-Trisphosphate 3-Phosphatase
   h2o + 1-phosphatidyl-1d-myo-inositol 5-phosphate(3-) -> phosphate + 1-phosphatidyl-1d-myo-inositol(1-)  (cytosol)
   Genes: 100753123 or 100764294

40. phosphatidylinositol 3-kinase
   atp c10h12n5o13p3 + 1-phosphatidyl-1d-myo-inositol(1-) -> H+ + adp c10h12n5o10p2 + 1-phosphatidyl-1d-myo-inositol 3-phosphate(3-)  (cytosol)
   Genes: ((100689251 or 100689252 or 100769225) and (100750761 or 100771181 or 100774067)) or (100765862 and (100751224 or 100751518)) or (100765741 and 100769548) or 100754324 or 100756350 or 100767102

41. phosphatidylinositol 5-kinase
   atp c10h12n5o13p3 + 1-phosphatidyl-1d-myo-inositol(1-) -> H+ + adp c10h12n5o10p2 + 1-phosphatidyl-1d-myo-inositol 5-phosphate(3-)  (cytosol)
   Genes: 100753298 or 100772168 or 100750926

42. phosphatidylinositol-5-phosphate 3-kinase
   atp c10h12n5o13p3 + 1-phosphatidyl-1d-myo-inositol 5-phosphate(3-) -> H+ + adp c10h12n5o10p2 + 1-phosphatidyl-1d-myo-inositol 3,5-bisphosphate(5-)  (cytosol)
   Genes: (100750761 and 100689252) or (100751224 and 100765862) or (100750761 and 100689251) or 100767102 or 100756350 or (100769225 and 100771181) or (100771181 and 100689252) or 100754324 or (100689251 and 100774067) or 100765862 or (100689252 and 100774067) or (100769225 and 100750761) or (100771181 and 100689251) or 100765741 or (100769225 and 100774067)

43. phosphatidylinositol-5-phosphate 4-kinase
   atp c10h12n5o13p3 + 1-phosphatidyl-1d-myo-inositol 5-phosphate(3-) -> H+ + adp c10h12n5o10p2 + phosphatidylinositol 4,5-bisphosphate  (cytosol)
   Genes: 100764086 or 100755254 or 100765223

44. phosphatidylinositol-4,5-bisphosphate 5-phosphatase
   h2o + phosphatidylinositol 4,5-bisphosphate -> phosphate + 1-phosphatidyl-1d-myo-inositol 4-phosphate(3-)  (cytosol)
   Genes: 100751850 or 100757174 or 100759837 or 100761777 or 100764873 or 100774472 or 100774848

45. phosphatidylinositol 4-phosphate phospholipase C
   h2o + 1-phosphatidyl-1d-myo-inositol 4-phosphate(3-) -> H+ + Diacylglycerol + 1d-myo-inositol 1,4-bisphosphate  (cytosol)
   Genes: 100754031 or 100759620 or 100763459 or 100751509 or 100754217 or 100752475 or 100770957 or 100751979 or 100760134 or 100769697 or 100772560 or 100760731 or 100769053 or 100760460 or 100751872

46. inositol-1,4-bisphosphate 4-phosphatase
   h2o + 1d-myo-inositol 1,4-bisphosphate -> phosphate + 1d-myo-inositol 1-phosphate(2-)  (cytosol)

47. inositol-1,4-bisphosphate 1-phosphatase, EC 3.1.3.57
   h2o + 1d-myo-inositol 1,4-bisphosphate -> phosphate + 1d-myo-inositol 4-phosphate(2-)  (cytosol)
   Genes: 100755639 or 107977052

48. phosphatidylinositol-4-phosphate 3-kinase
   atp c10h12n5o13p3 + 1d-myo-inositol 4-phosphate(2-) -> H+ + adp c10h12n5o10p2 + 1d-myo-inositol 3,4-bisphosphate  (cytosol)

49. inositol-3,4-bisphosphate 4-phosphatase, EC 3.1.3.66
   h2o + 1d-myo-inositol 3,4-bisphosphate -> phosphate + 1d-myo-inositol 3-phosphate(2-)  (cytosol)
   Genes: 100767245 or 100771589

50. myo-inositol 4-phosphatase, EC 3.1.3.25
   h2o + 1d-myo-inositol 4-phosphate(2-) -> phosphate + myo-inositol  (cytosol)
   Genes: 100760520 or 100763112

51. phosphatidylinositol-4-phosphate 4-phosphatase
   h2o + 1-phosphatidyl-1d-myo-inositol 4-phosphate(3-) -> phosphate + 1-phosphatidyl-1d-myo-inositol(1-)  (cytosol)

52. phosphatidylinositol phospholipase C
   h2o + 1-phosphatidyl-1d-myo-inositol(1-) -> H+ + Diacylglycerol + 1d-myo-inositol 1-phosphate(2-)  (cytosol)
   Genes: 100751979 or 100752475 or 100760460 or 100759620 or 100754031 or 100751872 or 100769053 or 100769697 or 100754217 or 100763459 or 100770957 or 100760134 or 100772560 or 100760731 or 100751509

53. phosphatidylinositol 4,5-bisphosphate phospholipase C
   h2o + phosphatidylinositol 4,5-bisphosphate -> H+ + Diacylglycerol + 1d myo inositol 1 4 5 trisphosphate c6h9o15p3  (cytosol)
   Genes: 100754031 or 100759620 or 100763459 or 100760460 or 100754217 or 100752475 or 100770957 or 100751979 or 100760134 or 100769697 or 100772560 or 100751872 or 100760731 or 100769053 or 100751509

54. ATP:1D-Myo-Inositol-1, 4, 5-Trisphosphate 6-Phosphotransferase
   atp c10h12n5o13p3 + 1d myo inositol 1 4 5 trisphosphate c6h9o15p3 -> H+ + adp c10h12n5o10p2 + inositol 1,4,5,6-tetrakisphosphate  (cytosol)
   Genes: 100772629

55. ATP:1D-Myo-Inositol-1, 4, 5, 6-Tetrakisphosphate 3-Phosphotransferase
   atp c10h12n5o13p3 + inositol 1,4,5,6-tetrakisphosphate -> H+ + adp c10h12n5o10p2 + myo-inositol 1,3,4,5,6-pentakisphosphate(10-)  (cytosol)
   Genes: 100772629

56. inositol-1,4,5-trisphosphate 3-kinase
   atp c10h12n5o13p3 + 1d myo inositol 1 4 5 trisphosphate c6h9o15p3 -> H+ + adp c10h12n5o10p2 + 1d myo inositol 1 3 4 5 tetrakisphosphate c6h8o18p4  (cytosol)
   Genes: 100772914 or 100770355 or 100774983

57. D-Myo-Inositol 1, 3, 4, 5-Tetrakisphosphate 3-Phosphohydrolase
   h2o + 1d myo inositol 1 3 4 5 tetrakisphosphate c6h8o18p4 -> phosphate + 1d myo inositol 1 4 5 trisphosphate c6h9o15p3  (cytosol)
   Genes: 100766430

58. inositol-1,4,5-trisphosphate 5-phosphatase
   h2o + 1d myo inositol 1 4 5 trisphosphate c6h9o15p3 -> phosphate + 1d-myo-inositol 1,4-bisphosphate  (cytosol)
   Genes: 100764735 or 100757174 or 100772102 or 100761777 or 100757174 or 100761777 or 100751850 or 100759837 or 100760037

59. inositol-1,3,4,5-trisphosphate 5-phosphatase
   h2o + 1d myo inositol 1 3 4 5 tetrakisphosphate c6h8o18p4 -> phosphate + 1d-myo-inositol 1,3,4-trisphosphate  (cytosol)
   Genes: 100764735 or 100757174 or 100772102 or 100761777 or 100757174 or 100761777 or 100751850 or 100759837 or 100760037

60. ATP:1D-Myo-Inositol-1, 3, 4-Trisphosphate 5-Phosphotransferase
   atp c10h12n5o13p3 + 1d-myo-inositol 1,3,4-trisphosphate -> H+ + adp c10h12n5o10p2 + 1d myo inositol 1 3 4 5 tetrakisphosphate c6h8o18p4  (cytosol)
   Genes: 100768438

61. inositol-1,3,4-trisphosphate 4-phosphatase, EC 3.1.3.66
   h2o + 1d-myo-inositol 1,3,4-trisphosphate -> phosphate + 1d-myo-inositol 1,3-bisphosphate  (cytosol)
   Genes: 100767245 or 100771589

62. inositol-1,3-bisphosphate 3-phosphatase, EC 3.1.3.64
   h2o + 1d-myo-inositol 1,3-bisphosphate -> phosphate + 1d-myo-inositol 1-phosphate(2-)  (cytosol)
   Genes: 100751422

63. inositol-1,3,4-trisphosphate 6-kinase, EC 2.7.1.159
   atp c10h12n5o13p3 + 1d-myo-inositol 1,3,4-trisphosphate -> H+ + adp c10h12n5o10p2 + myo-inositol 1,3,4,6-tetrakisphosphate(8-)  (cytosol)
   Genes: 100768438

64. ATP:1D-Myo-Inositol-1, 3, 4, 6-Tetrakisphosphate 5-Phosphotransferase
   atp c10h12n5o13p3 + myo-inositol 1,3,4,6-tetrakisphosphate(8-) -> H+ + adp c10h12n5o10p2 + myo-inositol 1,3,4,5,6-pentakisphosphate(10-)  (cytosol)
   Genes: 100772629

65. inositol-1,3,4-trisphosphate 1-phosphatase, EC 3.1.3.57
   h2o + 1d-myo-inositol 1,3,4-trisphosphate -> phosphate + 1d-myo-inositol 3,4-bisphosphate  (cytosol)
   Genes: 100755639 or 107977052

66. inositol-1,3,4,5-triphosphate 6-kinase, nucleus
   atp c10h12n5o13p3 + 1d-myo-inositol 1,3,4,5-tetrakisphosphate(8-) -> H+ + adp c10h12n5o10p2 + myo-inositol 1,3,4,5,6-pentakisphosphate(10-)  (nucleus)
   Genes: 100772629

67. inositol-1,4,5,6- tetrakisphosphate 3-kinase, nucleus
   atp c10h12n5o13p3 + 1d-myo-inositol 1,4,5,6-tetrakisphosphate(8-) -> H+ + adp c10h12n5o10p2 + myo-inositol 1,3,4,5,6-pentakisphosphate(10-)  (nucleus)
   Genes: 100772629

68. inositol-1,4,5-triphosphate 6-kinase, nucleus
   atp c10h12n5o13p3 + 1d-myo-inositol 1,4,5-trisphosphate(6-) -> H+ + adp c10h12n5o10p2 + 1d-myo-inositol 1,4,5,6-tetrakisphosphate(8-)  (nucleus)
   Genes: 100772629

69. inositol-1,4,5-trisphosphate 3-kinase, nucleus
   atp c10h12n5o13p3 + 1d-myo-inositol 1,4,5-trisphosphate(6-) -> H+ + adp c10h12n5o10p2 + 1d-myo-inositol 1,3,4,5-tetrakisphosphate(8-)  (nucleus)
   Genes: 100772629

70. inositol hexakisphosphate kinase, nuclear, EC 2.7.4.21
   atp c10h12n5o13p3 + Phytic acid -> H+ + adp c10h12n5o10p2 + 5 diphosphoinositol pentakisphosphate c6h6o27p7  (nucleus)
   Genes: 100759816 or 100772883 or 100760280

71. 5-diphosphoinositol-1,2,3,4,6-pentakisphosphate diphosphohydrolase, nuclear, EC 3.6.1.52
   h2o + 5 diphosphoinositol pentakisphosphate c6h6o27p7 -> phosphate + Phytic acid  (nucleus)
   Genes: 100759816 or 100760280 or 100772883 or 100753131 or 100758392 or 103158569

72. diphosphoinositol-1,3,4,6-tetrakisphosphate diphosphohydrolase, nucleus
   h2o + Phytic acid -> H+ + phosphate + myo-inositol 1,3,4,5,6-pentakisphosphate(10-)  (nucleus)
   Genes: 100772883 or 100759816 or 100760280 or 100758392 or 103158569

73. phosphatidylinositol-3,4,5-trisphosphate 3-phosphatase, nuclear
   h2o + 1-phosphatidyl-1d-myo-inositol 3,4,5-trisphosphate(7-) -> phosphate + phosphatidylinositol 4,5-bisphosphate  (nucleus)
   Genes: 100764294

74. phosphatidylinositol 4,5-bisphosphate 3-kinase, nuclear
   atp c10h12n5o13p3 + phosphatidylinositol 4,5-bisphosphate -> H+ + adp c10h12n5o10p2 + 1-phosphatidyl-1d-myo-inositol 3,4,5-trisphosphate(7-)  (nucleus)

75. phosphatidylinositol-3,4,5-trisphosphate 5-phosphatase, nuclear
   h2o + 1-phosphatidyl-1d-myo-inositol 3,4,5-trisphosphate(7-) -> phosphate + 1-phosphatidyl-1d-myo-inositol 3,4-bisphosphate(5-)  (nucleus)

76. phosphatidylinositol-3,4-bisphosphate 3-phosphatase, nuclear
   h2o + 1-phosphatidyl-1d-myo-inositol 3,4-bisphosphate(5-) -> phosphate + 1-phosphatidyl-1d-myo-inositol 4-phosphate(3-)  (nucleus)
   Genes: 100764294

77. phosphatidylinositol 4-phosphate 3-kinase, nuclear
   atp c10h12n5o13p3 + 1-phosphatidyl-1d-myo-inositol 4-phosphate(3-) -> H+ + adp c10h12n5o10p2 + 1-phosphatidyl-1d-myo-inositol 3,4-bisphosphate(5-)  (nucleus)

78. phosphatidylinositol-3,4-bisphosphate 4-phosphatase, nuclear
   h2o + 1-phosphatidyl-1d-myo-inositol 3,4-bisphosphate(5-) -> phosphate + 1-phosphatidyl-1d-myo-inositol 3-phosphate(3-)  (nucleus)

79. phosphatidylinositol-3-phosphate 3-phosphatase, nuclear
   h2o + 1-phosphatidyl-1d-myo-inositol 3-phosphate(3-) -> phosphate + 1-phosphatidyl-1d-myo-inositol(1-)  (nucleus)
   Genes: 100764294

80. phosphatidylinositol 3-kinase, nuclear
   atp c10h12n5o13p3 + 1-phosphatidyl-1d-myo-inositol(1-) -> H+ + adp c10h12n5o10p2 + 1-phosphatidyl-1d-myo-inositol 3-phosphate(3-)  (nucleus)

81. phosphatidylinositol 3-phosphate 4-kinase, nuclear
   atp c10h12n5o13p3 + 1-phosphatidyl-1d-myo-inositol 3-phosphate(3-) -> H+ + adp c10h12n5o10p2 + 1-phosphatidyl-1d-myo-inositol 3,4-bisphosphate(5-)  (nucleus)

82. phosphatidylinositol 3,4-bisphosphate 5-kinase, nuclear
   atp c10h12n5o13p3 + 1-phosphatidyl-1d-myo-inositol 3,4-bisphosphate(5-) -> H+ + adp c10h12n5o10p2 + 1-phosphatidyl-1d-myo-inositol 3,4,5-trisphosphate(7-)  (nucleus)

83. phosphatidylinositol 4-kinase, nuclear
   atp c10h12n5o13p3 + 1-phosphatidyl-1d-myo-inositol(1-) -> H+ + adp c10h12n5o10p2 + 1-phosphatidyl-1d-myo-inositol 4-phosphate(3-)  (nucleus)

84. phosphatidylinositol 4-phosphate 5-kinase, nuclear
   atp c10h12n5o13p3 + 1-phosphatidyl-1d-myo-inositol 4-phosphate(3-) -> H+ + adp c10h12n5o10p2 + phosphatidylinositol 4,5-bisphosphate  (nucleus)

85. phosphatidylinositol-4,5-bisphosphate 5-phosphatase, nuclear
   h2o + phosphatidylinositol 4,5-bisphosphate -> phosphate + 1-phosphatidyl-1d-myo-inositol 4-phosphate(3-)  (nucleus)

86. phosphatidylinositol 4-phosphate phospholipase C, nucleus
   h2o + 1-phosphatidyl-1d-myo-inositol 4-phosphate(3-) -> H+ + 1d-myo-inositol 1,4-bisphosphate + Diacylglycerol  (nucleus)
   Genes: 100751979

87. phosphatidylinositol 4,5-bisphosphate phospholipase C, nucleus
   h2o + phosphatidylinositol 4,5-bisphosphate -> H+ + 1d-myo-inositol 1,4,5-trisphosphate(6-) + Diacylglycerol  (nucleus)
   Genes: 100751979

88. phosphatidylinositol 5-kinase, nuclear
   atp c10h12n5o13p3 + 1-phosphatidyl-1d-myo-inositol(1-) -> H+ + adp c10h12n5o10p2 + 1-phosphatidyl-1d-myo-inositol 5-phosphate(3-)  (nucleus)
   Genes: 100753298 or 100772168 or 100750926

89. phosphatidylinositol-5-phosphate 4-kinase, nuclear
   atp c10h12n5o13p3 + 1-phosphatidyl-1d-myo-inositol 5-phosphate(3-) -> H+ + adp c10h12n5o10p2 + phosphatidylinositol 4,5-bisphosphate  (nucleus)

90. phosphatidylinositol phospholipase C, nucleus
   h2o + 1-phosphatidyl-1d-myo-inositol(1-) -> H+ + 1d-myo-inositol 1-phosphate(2-) + Diacylglycerol  (nucleus)
   Genes: 100751979